Benzoxazinoid biosynthesis in Salmonella paratyphi A (strain AKU_12601)
Subsystem of Path2Models BMID000000141324, a genome-scale metabolic model of Salmonella paratyphi A (strain AKU_12601). It holds 1 reaction and 3 genes.
The model assigns no subsystems; reactions are grouped by the KEGG pathway of their KEGG reaction, so a group may be only a fragment of its pathway. Arrows are two-way because the pipeline did not curate directions.

reaction | equation | compartment | EC | gene rule | PMID
(1S,2R)-1-C-(indol-3-yl)glycerol 3-phosphate D-glyceraldehyde-3-phosphate-lyase | indole + D-glyceraldehyde 3-phosphate <-> (1S,2R)-1-C-(indol-3-yl)glycerol 3-phosphate(2-) | intracellular | 4.1.2.8, 4.2.1.20 | SSPA1069 or MetaCyc_GH9O_1515_MONOMER or MetaCyc_GH9O_1516_MONOMER | -

Genes: SSPA1069, MetaCyc_GH9O_1515_MONOMER, MetaCyc_GH9O_1516_MONOMER